Alcanivorax-pacificus (paromita98/RECONSTRUCTION-OF-GENOME-SCALE-METABOLIC-MODEL): di-homo-gamma-linolenate metabolites biosynthesis
Organism: Isoalcanivorax pacificus
25 reactions.

1. Phosphatidylcholine 2-acylhydrolase (rxn05965_c0), EC 3.1.1.4
   H2O + Lecithin <-> H+ + Carboxylic acid + 2-Lysolecithin  (cytosol)
   KEGG R01313, R01315; MetaNetX MNXR106918

2. Plasmenylethanolamine 2-acylhydrolase (rxn07256_c0), EC 3.1.1.4
   H2O + Plasmenylethanolamine <-> H+ + Carboxylic acid + 1-Alkenylglycerophosphoethanolamine  (cytosol)
   KEGG R07379; MetaNetX MNXR111036

3. Plasmanylcholine 2-acylhydrolase (rxn07264_c0), EC 3.1.1.4
   H2O + 1-Radyl-2-acyl-sn-glycero-3-phosphocholine <-> H+ + Carboxylic acid + 1-Alkyl-sn-glycero-3-phosphocholine  (cytosol)
   MetaNetX MNXR111044

4. Plasmenylcholine 2-acylhydrolase (rxn11977_c0), EC 3.1.1.4
   H2O + Plasmenylcholine <-> H+ + Carboxylic acid + 1-Alkenylglycerophosphocholine  (cytosol)
   KEGG R03107; MetaNetX MNXR107951

5. Plasmenylcholine 2-acylhydrolase (rxn06312_c0), EC 3.1.1.4
   H2O + Plasmenylcholine <-> H+ + 1-Alkenylglycerophosphocholine + Alkanate  (cytosol)
   KEGG R03107; MetaNetX MNXR107951

6. Phospholipase A2 (phosphatidate, n-C12:0) (periplasm) (rxn09144_c0), EC 3.1.1.4
   H2O + 1,2-didodecanoyl-sn-glycerol 3-phosphate -> 2 H+ + ddca + 1-dodecanoyl-sn-glycerol 3-phosphate  (cytosol)

7. Phospholipase A2 (phosphatidate, n-C14:0) (periplasm) (rxn09145_c0), EC 3.1.1.4
   H2O + 1,2-ditetradecanoyl-sn-glycerol 3-phosphate -> 2 H+ + Myristic acid + 1-tetradecanoyl-sn-glycerol 3-phosphate  (cytosol)

8. Phospholipase A2 (phosphatidate, n-C14:1) (periplasm) (rxn09146_c0), EC 3.1.1.4
   H2O + 1,2-ditetradec-7-enoyl-sn-glycerol 3-phosphate -> H+ + 1-tetradec-7-enoyl-sn-glycerol 3-phosphate + tetradecenoate  (cytosol)

9. Phospholipase A2 (phosphatidate, n-C16:0) (periplasm) (rxn09147_c0), EC 3.1.1.4
   H2O + 1,2-dihexadecanoyl-sn-glycerol 3-phosphate -> H+ + Palmitate + 1-hexadecanoyl-sn-glycerol 3-phosphate  (cytosol)

10. Phospholipase A2 (phosphatidate, n-C16:1) (periplasm) (rxn09148_c0), EC 3.1.1.4
   H2O + 1,2-dihexadec-9-enoyl-sn-glycerol 3-phosphate -> H+ + 1-hexadec-9-enoyl-sn-glycerol 3-phosphate + hexadecenoate  (cytosol)

11. Phospholipase A2 (phosphatidate, n-C18:0) (periplasm) (rxn09149_c0), EC 3.1.1.4
   H2O + 1,2-dioctadecanoyl-sn-glycerol 3-phosphate -> 2 H+ + 1-octadecanoyl-sn-glycerol 3-phosphate + ocdca  (cytosol)

12. Phospholipase A2 (phosphatidate, n-C18:1) (periplasm) (rxn09150_c0), EC 3.1.1.4
   H2O + 1,2-dioctadec-11-enoyl-sn-glycerol 3-phosphate -> H+ + 1-octadec-11-enoyl-sn-glycerol 3-phosphate + octadecenoate  (cytosol)

13. Phospholipase A2 (phosphatidylethanolamine, n-C12:0) (periplasm) (rxn09151_c0), EC 3.1.1.4
   H2O + phosphatidylethanolamine didodecanoyl -> H+ + ddca + 1-Acyl-sn-glycero-3-phosphoethanolamine dodecanoyl  (cytosol)

14. Phospholipase A2 (phosphatidylethanolamine, n-C14:0) (periplasm) (rxn09152_c0), EC 3.1.1.4
   H2O + phosphatidylethanolamine ditetradecanoyl -> H+ + Myristic acid + 1-Acyl-sn-glycero-3-phosphoethanolamine tetradecanoyl  (cytosol)

15. Phospholipase A2 (phosphatidylethanolamine, n-C14:1) (periplasm) (rxn09153_c0), EC 3.1.1.4
   H2O + phosphatidylethanolamine ditetradec-7-enoyl -> H+ + tetradecenoate + 1-Acyl-sn-glycero-3-phosphoethanolamine tetradec-7-enoyl  (cytosol)

16. Phospholipase A2 (phosphatidylethanolamine, n-C16:0) (periplasm) (rxn09154_c0), EC 3.1.1.4
   H2O + phosphatidylethanolamine dihexadecanoyl -> H+ + Palmitate + 1-Acyl-sn-glycero-3-phosphoethanolamine hexadecanoyl  (cytosol)

17. Phospholipase A2 (phosphatidylethanolamine, n-C16:1) (periplasm) (rxn09155_c0), EC 3.1.1.4
   H2O + phosphatidylethanolamine dihexadec-9enoyl -> H+ + hexadecenoate + 1-Acyl-sn-glycero-3-phosphoethanolamine hexadec-9-enoyl  (cytosol)

18. Phospholipase A2 (phosphatidylethanolamine, n-C18:1) (periplasm) (rxn09157_c0), EC 3.1.1.4
   H2O + phosphatidylethanolamine dioctadec-11-enoyl -> H+ + octadecenoate + L-2-Lysophosphatidylethanolamine  (cytosol)

19. Phospholipase A2 (phosphatidylglycerol, n-C12:0) (periplasm) (rxn09158_c0), EC 3.1.1.4
   H2O + Phosphatidylglycerol didodecanoyl -> H+ + ddca + 1-Acyl-sn-glycero-3-phosphoglycerol dodecanoyl  (cytosol)

20. Phospholipase A2 (phosphatidylglycerol, n-C14:0) (periplasm) (rxn09159_c0), EC 3.1.1.4
   H2O + Phosphatidylglycerol ditetradecanoyl -> H+ + Myristic acid + 1-Acyl-sn-glycero-3-phosphoglycerol tetradecanoyl  (cytosol)

21. Phospholipase A2 (phosphatidylglycerol, n-C14:1) (periplasm) (rxn09160_c0), EC 3.1.1.4
   H2O + Phosphatidylglycerol ditetradec-7-enoyl -> H+ + tetradecenoate + 1-Acyl-sn-glycero-3-phosphoglycerol tetradec-7-enoyl  (cytosol)

22. Phospholipase A2 (phosphatidylglycerol, n-C16:0) (periplasm) (rxn09161_c0), EC 3.1.1.4
   H2O + Phosphatidylglycerol dihexadecanoyl -> H+ + Palmitate + 1-Acyl-sn-glycero-3-phosphoglycerol hexadecanoyl  (cytosol)

23. Phospholipase A2 (phosphatidylglycerol, n-C16:1) (periplasm) (rxn09162_c0), EC 3.1.1.4
   H2O + Phosphatidylglycerol dihexadec-9-enoyl -> H+ + hexadecenoate + 1-Acyl-sn-glycero-3-phosphoglycerol hexadec-9-enoyl  (cytosol)

24. Phospholipase A2 (phosphatidylglycerol, n-C18:0) (periplasm) (rxn09163_c0), EC 3.1.1.4
   H2O + Phosphatidylglycerol dioctadecanoyl -> H+ + ocdca + 1-Acyl-sn-glycero-3-phosphoglycerol octadecanoyl  (cytosol)

25. Phospholipase A2 (phosphatidylglycerol, n-C18:1) (periplasm) (rxn09164_c0), EC 3.1.1.4
   H2O + Phosphatidylglycerol dioctadec-11-enoyl -> H+ + octadecenoate + 1-Acyl-sn-glycero-3-phosphoglycerol octadec-11-enoyl  (cytosol)